One subsystem of Path2Models BMID000000141222, a genome-scale metabolic model of Geobacillus sp. (strain Y412MC61): 17 reactions and 25 genes.
The model assigns no subsystems; reactions are grouped by the KEGG pathway of their KEGG reaction, so a group may be only a fragment of its pathway. Arrows are two-way because the pipeline did not curate directions.

reaction | equation | compartment | EC | gene rule | PMID
Acetyl-CoA:acetyl-CoA C-acetyltransferase | CoA + acetoacetyl-CoA(4-) <-> 2 acetyl-CoA(4-) | intracellular | 2.3.1.16, 2.3.1.9 | GYMC61_2110 or GYMC61_2284 or GYMC61_2498 or GYMC61_3453 | -
1-Deoxy-D-xylulose-5-phosphate pyruvate-lyase (carboxylating) | H(+) + pyruvate + D-glyceraldehyde 3-phosphate <-> CO(2) + 1-deoxy-D-xylulose 5-phosphate(2-) | intracellular | 2.2.1.7 | GYMC61_0251 or MetaCyc_GI3L_286_MONOMER | -
1-Deoxy-D-xylulose-5-phosphate isomeroreductase | H(+) + NADPH + 1-deoxy-D-xylulose 5-phosphate(2-) <-> 2-C-methyl-D-erythritol 4-phosphate(2-) + NADP(+) | intracellular | 1.1.1.267 | GYMC61_2039 or MetaCyc_GI3L_2132_MONOMER | -
CTP: 2-C-Methyl-D-erythritol 4-phosphate cytidylyltransferase | H(+) + diphosphate(3-) + 4-CDP-2-C-methyl-D-erythritol(2-) <-> H(+) + 2-C-methyl-D-erythritol 4-phosphate(2-) + CTP(3-) | intracellular | 2.7.7.60 | GYMC61_0082 or MetaCyc_GI3L_107_MONOMER | -
dimethyallyl diphosphate:NADP+ oxidoreductase | Dimethylallyl diphosphate + H2O + NADP(+) <-> H(+) + NADPH + 1-hydroxy-2-methyl-2-(E)-butenyl 4-diphosphate | intracellular | 1.17.1.2 | GYMC61_0162 or MetaCyc_GI3L_197_MONOMER | -
(E)-4-hydroxy-3-methylbut-2-en-1-yl-diphosphate:oxidized ferredoxin oxidoreductase (hydrating) | H(+) + 2-C-methyl-D-erythritol 2,4-cyclic diphosphate(2-) + 2 reduced ferredoxin <-> 2 oxidized ferredoxin + H2O + 1-hydroxy-2-methyl-2-(E)-butenyl 4-diphosphate | intracellular | 1.17.7.1 | GYMC61_0173 or MetaCyc_GI3L_208_MONOMER | -
R08210 | Dimethylallyl diphosphate + H2O + NAD(+) <-> H(+) + NADH(2-) + 1-hydroxy-2-methyl-2-(E)-butenyl 4-diphosphate | intracellular | 1.17.1.2 | GYMC61_0162 | -
isopentenyl-diphosphate:NAD(P)+ oxidoreductase | H2O + NADP(+) + Isopentenyl diphosphate <-> H(+) + NADPH + 1-hydroxy-2-methyl-2-(E)-butenyl 4-diphosphate | intracellular | 1.17.1.2 | GYMC61_0162 or MetaCyc_GI3L_197_MONOMER | -
isopentenyl-diphosphate:NAD+ oxidoreductase | H2O + NAD(+) + Isopentenyl diphosphate <-> H(+) + NADH(2-) + 1-hydroxy-2-methyl-2-(E)-butenyl 4-diphosphate | intracellular | 1.17.1.2 | GYMC61_0162 | -
ATP:4-(Cytidine 5'-diphospho)-2-C-methyl-D-erythritol 2-phosphotransferase | H(+) + 4-CDP-2-C-methyl-D-erythritol 2-phosphate + ADP <-> 4-CDP-2-C-methyl-D-erythritol(2-) + ATP | intracellular | 2.7.1.148 | GYMC61_0039 or MetaCyc_GI3L_50_MONOMER | -
2-Phospho-4-(cytidine 5'-diphospho)-2-C-methyl-D-erythritol CMP-lyase (cyclizing) | 4-CDP-2-C-methyl-D-erythritol 2-phosphate <-> 2-C-methyl-D-erythritol 2,4-cyclic diphosphate(2-) + CMP | intracellular | 4.6.1.12 | GYMC61_0083 or MetaCyc_GI3L_108_MONOMER | -
Isopentenyl-diphosphate delta3-delta2-isomerase | Dimethylallyl diphosphate <-> Isopentenyl diphosphate | intracellular | 5.3.3.2 | - | -
GPPSYN-RXN | Dimethylallyl diphosphate + Isopentenyl diphosphate <-> Geranyl diphosphate + diphosphate(3-) | intracellular | 2.5.1.1, 2.5.1.10, 2.5.1.29 | GYMC61_0250 | -
Geranyl-diphosphate:isopentenyl-diphosphate geranyltrans-transferase | Geranyl diphosphate + Isopentenyl diphosphate <-> diphosphate(3-) + Farnesyl diphosphate | intracellular | 2.5.1.1, 2.5.1.10, 2.5.1.29 | GYMC61_0250 | -
(2E,6E)-farnesyl-diphosphate:isopentenyl-diphosphate cistransferase (adding 8 isopentenyl units) | Farnesyl diphosphate + 8 Isopentenyl diphosphate <-> 8 diphosphate(3-) + Undecaprenyl diphosphate | intracellular | 2.5.1.31 | GYMC61_2037 or MetaCyc_GI3L_2130_MONOMER | -
trans,trans-Farnesyl-diphosphate:isopentenyl-diphosphate farnesyltranstransferase | Farnesyl diphosphate + Isopentenyl diphosphate <-> diphosphate(3-) + Geranylgeranyl diphosphate | intracellular | 2.5.1.29 | GYMC61_0250 | -
(2E,6E)-farnesyl-diphosphate:isopentenyl-diphosphate farnesyltranstransferase (adding 4 isopentenyl units) | Farnesyl diphosphate + 4 Isopentenyl diphosphate <-> 4 diphosphate(3-) + all-trans-Heptaprenyl diphosphate | intracellular | 2.5.1.30 | GYMC61_0468 or GYMC61_0470 or MetaCyc_GI3L_503_MONOMER or MetaCyc_GI3L_505_MONOMER | -

Subsystem: Terpenoid backbone biosynthesis